Ascorbate and aldarate metabolism in Opitutus terrae (strain DSM 11246 / PB90-1)
Subsystem of Path2Models BMID000000141851, a genome-scale metabolic model of Opitutus terrae (strain DSM 11246 / PB90-1). It holds 5 reactions and 7 genes.
The model assigns no subsystems; reactions are grouped by the KEGG pathway of their KEGG reaction, so a group may be only a fragment of its pathway. Arrows are two-way because the pipeline did not curate directions.

1. L-ribulose-5-phosphate 4-epimerase, EC 5.1.3.4
   D-xylulose 5-phosphate(2-) <=> L-ribulose 5-phosphate(2-)  (intracellular)
   Genes: Oter_1381 or MetaCyc_GHBR_1412_MONOMER
   KEGG R05850

2. 2,5-dioxopentanoate:NADP+ 5-oxidoreductase, EC 1.2.1.-, 1.2.1.26, 1.2.1.3
   H2O + NADP(+) + 2,5-dioxopentanoate <=> 2 H(+) + 2-oxoglutarate + NADPH  (intracellular)
   Genes: Oter_1695
   KEGG R00264

3. L-Gulono-1,4-lactone lactonohydrolase, EC 3.1.1.17, 3.1.1.25
   H2O + L-gulono-1,4-lactone <=> H(+) + L-gulonate  (intracellular)
   Genes: Oter_4181 or MetaCyc_GHBR_4249_MONOMER
   KEGG R02933

4. UDP-glucose:NAD+ 6-oxidoreductase, EC 1.1.1.22
   H2O + UDP-D-glucose(2-) + 2 NAD(+) <=> 3 H(+) + 2 NADH(2-) + UDP-alpha-D-glucuronate(3-)  (intracellular)
   Genes: Oter_2734 or MetaCyc_GHBR_2788_MONOMER
   KEGG R00286

5. D-Glucuronolactone:NAD+ oxidoreductase, EC 1.2.1.3
   3 H(+) + NADH(2-) + D-glucarate <=> D-glucurono-6,3-lactone + 2 H2O + NAD(+)  (intracellular)
   Genes: Oter_1695
   KEGG R02957